AGORA2 Salmonella enterica subsp enterica serovar Typhimurium str 14028S: Pyrimidine catabolism
Organism: Salmonella enterica subsp enterica serovar Typhimurium str 14028S
16 reactions and 20 genes.

1. ATP:2-deoxy-5-hydroxymethylcytidine-5-diphosphate phosphotransferase (2DOHMC5DPT)
   2-Deoxy-5-hydroxymethylcytidine-5-diphosphate + ATP ⇌ 2-Deoxy-5-hydroxymethylcytidine-5-triphosphate + ADP  (cytosol)
   Genes: WP_000963846.1

2. Cytosine Deaminase (CSND), EC 3.5.4.1
   cytosine + H2O + H+ → Ammonium + uracil  (cytosol)
   Genes: STM14_RS17730 or WP_001180690.1

3. Pyrimidine-Nucleoside Phosphorylase (Uracil) (PYNP2r), EC 2.4.2.2, 2.4.2.3
   phosphate + Uridine ⇌ alpha-D-Ribose 1-phosphate + uracil  (cytosol)
   Genes: WP_000045169.1 or STM14_RS20900

4. dCTP aminohydrolase (dUMP-forming) (DCTPAH)
   dCTP + 2 H2O → dUMP + Ammonium + Diphosphate  (cytosol)
   Genes: WP_000553526.1 or STM14_RS12120

5. 5-Nucleotidase (dUMP) (NTD1), EC 3.1.3.5, 3.1.3.89
   dUMP + H2O → Deoxyuridine + phosphate  (cytosol)
   Genes: (STM14_RS21590 or STM14_RS03085 or STM14_RS00735) or STM14_RS15675

6. Dihydropyrimidinase (5, 6-Dihydrouracil) (DHPM1), EC 3.5.2.2
   5,6-dihydrouracil + H2O → N-carbamoyl-beta-alaninate + H+  (cytosol)
   Genes: STM14_RS13625

7. Dihydropyrimidinase (Dihydrothymine) (DHPM2), EC 3.5.2.2
   5,6-dihydrothymine + H2O → 3-Ureidoisobutyrate + H+  (cytosol)
   Genes: STM14_RS13625

8. DUTP Diphosphatase (DUTPDP), EC 3.6.1.-, 3.6.1.23, 3.6.1.9
   dUTP + H2O → dUMP + H+ + Diphosphate  (cytosol)
   Genes: (WP_000976078.1 or STM14_RS19725) or (WP_001281933.1 or WP_001738110.1 or STM14_RS17100)

9. 5-Methylcytosine aminohydrolase (MCSNAH1r), EC 3.5.4.1
   5-Methylcytosine + H2O + H+ → Ammonium + Thymine  (cytosol)
   Genes: WP_001180690.1 or STM14_RS17730

10. Thymidine Phosphorylase (TMDPP), EC 2.4.2.2, 2.4.2.4
   phosphate + Thymidine ⇌ 2-Deoxy-D-ribose 1-phosphate + Thymine  (cytosol)
   Genes: WP_000477838.1 or STM14_RS23930

11. 5-Nucleotidase (UMP) (NTD2), EC 3.1.3.5
   H2O + UMP → phosphate + Uridine  (cytosol)
   Genes: STM14_RS00735 or STM14_RS03085 or STM14_RS21590

12. 5-Nucleotidase (dCMP) (NTD3), EC 3.1.3.5, 3.1.3.89
   dCMP + H2O → Deoxycytidine + phosphate  (cytosol)
   Genes: STM14_RS21590 or STM14_RS00735 or STM14_RS03085

13. Deoxycytidine Deaminase (DCYTD), EC 3.5.4.5
   Deoxycytidine + H2O + H+ → Deoxyuridine + Ammonium  (cytosol)
   Genes: (WP_000553526.1 or STM14_RS12120) or STM14_RS03320

14. 5-Nucleotidase (CMP) (NTD4), EC 3.1.3.5, 3.1.3.91
   CMP + H2O → Cytidine + phosphate  (cytosol)
   Genes: STM14_RS03085 or STM14_RS00735 or STM14_RS21590

15. Cytidine Deaminase (CYTD), EC 3.5.4.5
   Cytidine + H2O + H+ → Ammonium + Uridine  (cytosol)
   Genes: (WP_000553526.1 or STM14_RS12120) or STM14_RS03320

16. 5-Nucleotidase (dTMP) (NTD5), EC 3.1.3.35, 3.1.3.5, 3.1.3.89
   dTMP + H2O → phosphate + Thymidine  (cytosol)
   Genes: STM14_RS21590 or STM14_RS00735 or STM14_RS03085

Genes: WP_000963846.1, STM14_RS17730, WP_001180690.1, WP_000553526.1, STM14_RS12120, STM14_RS03320, STM14_RS13625, WP_000976078.1, STM14_RS19725, WP_001281933.1, WP_001738110.1, STM14_RS17100, STM14_RS21590, STM14_RS03085, STM14_RS00735, STM14_RS15675, WP_000045169.1, STM14_RS20900, WP_000477838.1, STM14_RS23930